Lysine metabolism in Haemophilus influenzae PittII
Subsystem of AGORA2 Haemophilus influenzae PittII, a genome-scale metabolic model of Haemophilus influenzae PittII, version 2.01. It holds 8 reactions and 7 genes.
Reactions are grouped by the subsystem they have in other AGORA2 strains.

1. 4-hydroxy-tetrahydrodipicolinate synthase (4HTHDS)
   L-Aspartate 4-semialdehyde + Pyruvate <=> 4-hydroxy-tetrahydrodipicolinate + Water + proton  (cytoplasm)
   Genes: 374933.4.1741.peg

2. 4-hydroxy-tetrahydrodipicolinate reductase (4HTHDR)
   4-hydroxy-tetrahydrodipicolinate + proton + Nicotinamide adenine dinucleotide - reduced <=> Water + Nicotinamide adenine dinucleotide + 2,3,4,5-Tetrahydrodipicolinate  (cytoplasm)
   Genes: 374933.4.803.peg

3. 2,3,4,5-Tetrahydrodipicolinate conversion to L-2-Amino-6-oxopimelate (spontaneous) (L2A6OD2s)
   Water + proton + 2,3,4,5-Tetrahydrodipicolinate => L-2-Amino-6-oxopimelate  (cytoplasm)

4. tetrahydrodipicolinate succinylase (THDPS), EC 2.3.1.117
   Water + Succinyl-CoA + 2,3,4,5-Tetrahydrodipicolinate => Coenzyme A + N-Succinyl-2-L-amino-6-oxoheptanedioate  (cytoplasm)
   Genes: 374933.4.1165.peg

5. N-acetyl-L,L-diaminopimelate deacetylase (DAPDA), EC 3.5.1.47
   Water + N6-Acetyl-LL-2,6-diaminoheptanedioate <=> LL-2,6-Diaminoheptanedioate + Acetate  (cytoplasm)
   Genes: 374933.4.376_17.peg

6. diaminopimelate decarboxylase (DAPDC), EC 4.1.1.20
   meso-2,6-Diaminoheptanedioate + proton => Carbon dioxide + L-lysine  (cytoplasm)
   Genes: 374933.4.802_22.peg

7. Lysine 2,3-aminomutase (EC 5.4.3.2) (LYSAM)
   L-lysine <=> (3S)-3,6-Diaminohexanoate  (cytoplasm)
   Genes: CGSHIII_RS06235

8. succinyl-diaminopimelate desuccinylase (SDPDS), EC 3.5.1.18
   Water + N-Succinyl-LL-2,6-diaminoheptanedioate => LL-2,6-Diaminoheptanedioate + Succinate  (cytoplasm)
   Genes: 374933.4.1516.peg

Genes: 374933.4.803.peg, 374933.4.1741.peg, 374933.4.376_17.peg, 374933.4.802_22.peg, CGSHIII_RS06235, 374933.4.1516.peg, 374933.4.1165.peg